Alanine and aspartate metabolism in Campylobacter coli JV20
Subsystem of AGORA2 Campylobacter coli JV20, a genome-scale metabolic model of Campylobacter coli JV20, version 2.01. It holds 8 reactions and 11 genes.

- L-alanine <-> D-alanine in the cytosol. Alanine Racemase (EC 5.1.1.1), encoded by 864566.3.peg.409.
- 2 D-alanine + ATP -> ADP + D-Alanyl-D-alanine + H+ + phosphate in the cytosol. D-alanine--D-alanine ligase (EC 6.3.2.4), encoded by 864566.3.peg.553.
- N(omega)-(L-Arginino)succinate <-> L-arginine + Fumarate in the cytosol. Argininosuccinate Lyase (EC 4.3.2.1), encoded by 864566.3.peg.1666 or 864566.3.peg.382 or 864566.3.peg.916.
- L-aspartate + ATP + L-citrulline -> AMP + N(omega)-(L-Arginino)succinate + H+ + Diphosphate in the cytosol. Argininosuccinate Synthase (EC 6.3.4.5), encoded by 864566.3.peg.1570.
- L-aspartate + ATP + L-glutamine + H2O -> AMP + L-asparagine + L-glutamate + H+ + Diphosphate in the cytosol. Asparagine Synthase (Glutamine-Hydrolysing) (EC 6.3.5.4), no gene assigned.
- L-asparagine + H2O -> L-aspartate + Ammonium in the cytosol. L-Asparagine Amidohydrolase / Cyanoamino Acid Metabolism / Nitrogen Metabolism Ec:3.5.1.1 Ec:3.5.1.38, encoded by 864566.3.peg.909.
- L-aspartate -> Fumarate + Ammonium in the cytosol. L-aspartase (EC 4.3.1.1), encoded by 864566.3.peg.45 or 864566.3.peg.859.
- 2-Oxoglutarate + L-aspartate <-> L-glutamate + Oxaloacetate in the cytosol. Aspartate Transaminase (EC 2.6.1.1), encoded by 864566.3.peg.1062 or 864566.3.peg.590.